Cardiolipin Biosynthesis CL(14:0/a-15:0/a-15:0/25:0) (SMP0662205)

Organism: Rattus norvegicus
Category: Metabolite Pathway / Metabolic
Propagated by homology from SMP0221689

Summary
Cardiolipin (CL) is an important component of the inner mitochondrial membrane where it constitutes about 20% of the total lipid composition. It is essential for the optimal function of numerous enzymes that are involved in mitochondrial energy metabolism (Wikipedia). Cardiolipin biosynthesis occurs mainly in the mitochondria, but there also exists an alternative synthesis route for CDP-diacylglycerol that takes place in the endoplasmic reticulum. This second route may supplement this pathway. All membrane-localized enzymes are coloured dark green in the image. First, dihydroxyacetone phosphate (or glycerone phosphate) from glycolysis is used by the cytosolic enzyme glycerol-3-phosphate dehydrogenase [NAD(+)] to synthesize sn-glycerol 3-phosphate. Second, the mitochondrial outer membrane enzyme glycerol-3-phosphate acyltransferase esterifies an acyl-group to the sn-1 position of sn-glycerol 3-phosphate to form 1-acyl-sn-glycerol 3-phosphate (lysophosphatidic acid or LPA). Third, the enzyme 1-acyl-sn-glycerol-3-phosphate acyltransferase converts LPA into phosphatidic acid (PA or 1,2-diacyl-sn-glycerol 3-phosphate) by esterifying an acyl-group to the sn-2 position of the glycerol backbone. PA is then transferred to the inner mitochondrial membrane to continue cardiolipin synthesis. Fourth, magnesium-dependent phosphatidate cytidylyltransferase catalyzes the conversion of PA into CDP-diacylglycerol. Fifth, CDP-diacylglycerol--glycerol-3-phosphate 3-phosphatidyltransferase synthesizes phosphatidylglycerophosphate (PGP). Sixth, phosphatidylglycerophosphatase and protein-tyrosine phosphatase dephosphorylates PGP to form phosphatidylglycerol (PG). Last, cardiolipin synthase catalyzes the synthesis of cardiolipin by transferring a phosphatidyl group from a second CDP-diacylglycerol to PG. It requires a divalent metal cation cofactor.

References
PMID 15057822, PMID 22673903, PMID 15489334, PMID 15632090